Nitrogen metabolism in Nitrosomonas eutropha (strain C91)
Subsystem of Path2Models BMID000000140974, a genome-scale metabolic model of Nitrosomonas eutropha (strain C91). It holds 19 reactions and 27 genes.
The model assigns no subsystems; reactions are grouped by the KEGG pathway of their KEGG reaction, so a group may be only a fragment of its pathway. Arrows are two-way because the pipeline did not curate directions.

- H(+) + L-glutamine zwitterion + ADP + phosphate <=> NH4(+) + ATP + L-glutamate in the intracellular. L-Glutamate:ammonia ligase (ADP-forming) (EC 6.3.1.2), encoded by Neut_1231 or MetaCyc_GHT6_1255_MONOMER.
- H2O + NADP(+) + L-glutamate <=> H(+) + NH4(+) + 2-oxoglutarate + NADPH in the intracellular. L-Glutamate:NADP+ oxidoreductase (deaminating) (EC 1.4.1.13, 1.4.1.2, 1.4.1.3, 1.4.1.4), encoded by Neut_0501 or Neut_1083 or MetaCyc_GHT6_513_MONOMER.
- H2O + NAD(+) + L-glutamate <=> H(+) + NADH(2-) + NH4(+) + 2-oxoglutarate in the intracellular. L-glutamate:NAD+ oxidoreductase (deaminating) (EC 1.4.1.2, 1.4.1.3, 1.4.1.4), encoded by Neut_0501 or Neut_1083.
- H(+) + NADH(2-) + 2-oxoglutarate + L-glutamine zwitterion <=> NAD(+) + 2 L-glutamate in the intracellular. L-glutamate:NAD+ oxidoreductase (transaminating) (EC 1.4.1.14), encoded by Neut_0501 or Neut_1083 or Neut_0901 or Neut_1419 or Neut_1735.
- H(+) + 2-oxoglutarate + L-glutamine zwitterion + NADPH <=> NADP(+) + 2 L-glutamate in the intracellular. L-Glutamate:NADP+ oxidoreductase (transaminating) (EC 1.4.1.13), encoded by Neut_0501 or Neut_1083 or Neut_0901 or Neut_1419 or Neut_1735.
- 2 H(+) + 2 reduced ferredoxin + 2-oxoglutarate + L-glutamine zwitterion <=> 2 oxidized ferredoxin + 2 L-glutamate in the intracellular. L-glutamate:ferredoxin oxidoreductase (transaminating) (EC 1.4.7.1), encoded by MetaCyc_GHT6_752_MONOMER.
- H2O + NADP(+) + dinitrogen oxide <=> H(+) + 2 nitric oxide + NADPH in the intracellular. nitrous-oxide:NADP+ oxidoreductase (EC 1.7.1.14, 1.7.2.5), encoded by Neut_0520 or Neut_0521.
- H2O + nitric oxide + ferricytochrome c <=> H(+) + nitrite + ferrocytochrome c in the intracellular. nitric-oxide:ferricytochrome-c oxidoreductase (EC 1.7.2.1), encoded by Neut_1403.
- H2O + 2 ferricytochrome c + hydroxylamine <=> 5 H(+) + nitrite + 2 ferrocytochrome c in the intracellular. hydroxylamine:ferricytochrome-c oxidoreductase (EC 1.7.2.6), encoded by Neut_1672 or Neut_1793 or Neut_2335.
- H2O + 2 ferricytochrome c + dinitrogen oxide <=> 2 H(+) + 2 nitric oxide + 2 ferrocytochrome c in the intracellular. nitrous-oxide:ferricytochrome-c oxidoreductase (EC 1.7.2.5), encoded by Neut_0520 or Neut_0521.
- H2O + nitric oxide + an oxidized azurin <=> H(+) + nitrite + a reduced azurin in the intracellular. nitric-oxide:oxidized azurin oxidoreductase (EC 1.7.2.1), encoded by Neut_1403.
- nitrite + H2O + an oxidized electron acceptor <=> nitrate + AH2 in the intracellular. nitrite:acceptor oxidoreductase (EC 1.7.99.4), no gene assigned.
- H2O + dinitrogen oxide + NAD(+) <=> H(+) + NADH(2-) + 2 nitric oxide in the intracellular. nitrous-oxide:NAD+ oxidoreductase (EC 1.7.1.14, 1.7.2.5, 1.7.99.7), encoded by Neut_0520 or Neut_0521.
- dinitrogen oxide + dinitrogen <=> hydrogen azide + nitric oxide in the intracellular. R09808 (EC 1.7.1.14), encoded by Neut_0520 or Neut_0521.
- H2O + dinitrogen oxide <=> NH4(+) + nitric oxide in the intracellular. R09809 (EC 1.7.1.14), encoded by Neut_0520 or Neut_0521.
- 2 H2O + a nitrile <=> NH4(+) + fatty acid anion in the intracellular. Nitrile aminohydrolase (EC 3.5.5.1, 3.5.5.2, 3.5.5.5, 3.5.5.7), encoded by Neut_1264 or MetaCyc_GHT6_1288_MONOMER.
- H(+) + H2O + hydroxylamine + Ubiquinone <=> NH4(+) + dioxygen + Ubiquinol in the intracellular. ammonia,ubiquinol:oxygen oxidoreductase (EC 1.14.99.39), encoded by Neut_1520 or Neut_2076 or Neut_2077 or Neut_2078 or Neut_2317 or Neut_2318 or Neut_2319.
- 3 H(+) + carbamoyl phosphate(2-) + 2 ADP + phosphate <=> CO(2) + NH4(+) + H2O + 2 ATP in the intracellular. Carbon-dioxide:ammonia ligase (ADP-forming,carbamate-phosphorylating) (EC 6.3.4.16), encoded by MetaCyc_GHT6_467_MONOMER.
- H(+) + bicarbonate <=> CO(2) + H2O in the intracellular. carbonate hydro-lyase (carbon-dioxide-forming) (EC 1.6.5.4, 4.2.1.1), encoded by Neut_1628 or MetaCyc_GHT6_1660_MONOMER.